One subsystem of Model Exported from COBRA Toolbox (hongzhonglu/yeast_GEM_multi_omics_analysis), a genome-scale metabolic model of Saccharomyces cerevisiae S288C: 25 reactions and 42 genes.

- acetaldehyde + H+ + NADH => ethanol + NAD in the cytoplasm. mitochondrial alcohol dehydrogenase, encoded by ADH4 [YGL256W] or ADH3 [YMR083W].
- D-fructose 1-phosphate <=> D-glyceraldehyde + dihydroxyacetone phosphate in the cytoplasm. D-fructose 1-phosphate D-glyceraldehyde-3-phosphate-lyase, encoded by FBA1 [YKL060C].
- D-fructose 1,6-bisphosphate <=> dihydroxyacetone phosphate + glyceraldehyde 3-phosphate in the cytoplasm. fructose-bisphosphate aldolase, encoded by FBA1 [YKL060C].
- sedoheptulose 1,7-bisphosphate <=> D-erythrose 4-phosphate + dihydroxyacetone phosphate in the cytoplasm. sedoheptulose 1,7-bisphosphate D-glyceraldehyde-3-phosphate-lyase, encoded by FBA1 [YKL060C].
- dihydroxyacetone phosphate <=> glyceraldehyde 3-phosphate in the cytoplasm. triose-phosphate isomerase, encoded by TPI1 [YDR050C].
- glyceraldehyde 3-phosphate + NAD + phosphate <=> 1,3-bisphospho-D-glycerate + H+ + NADH in the cytoplasm. glyceraldehyde-3-phosphate dehydrogenase, encoded by TDH3 [YGR192C] or TDH1 [YJL052W] or TDH2 [YJR009C].
- 1,3-bisphospho-D-glycerate <=> 2,3-bisphospho-D-glyceric acid + H+ in the cytoplasm. diphosphoglyceromutase, encoded by GPM1 [YKL152C].
- 1,3-bisphospho-D-glycerate + ADP <=> 3-phosphonato-D-glycerate(3-) + ATP in the cytoplasm. phosphoglycerate kinase, encoded by PGK1 [YCR012W].
- 3-phosphonato-D-glycerate(3-) <=> 2-phospho-D-glyceric acid in the cytoplasm. phosphoglycerate mutase, encoded by YOR283W or GPM1 [YKL152C].
- 2-phospho-D-glyceric acid <=> H2O + phosphoenolpyruvate in the cytoplasm. enolase, encoded by ERR2 [YPL281C] or ENO1 [YGR254W] or ENO2 [YHR174W] or ERR3 [YMR323W] or ERR1 [YOR393W].
- ADP + H+ + phosphoenolpyruvate => ATP + pyruvate in the cytoplasm. pyruvate kinase, encoded by CDC19 [YAL038W] or PYK2 [YOR347C].
- H+ + pyruvate => acetaldehyde + carbon dioxide in the cytoplasm. pyruvate decarboxylase, encoded by PDC6 [YGR087C] or PDC1 [YLR044C] or PDC5 [YLR134W].
- acetaldehyde + H2O + NADP(+) => acetate + 2 H+ + NADPH in the cytoplasm. aldehyde dehydrogenase (acetaldehyde, NADP), encoded by ALD6 [YPL061W].
- acetaldehyde + H+ + pyruvate => (R)-acetoin + carbon dioxide in the cytoplasm. pyruvate decarboxylase (acetoin-forming), encoded by PDC6 [YGR087C] or PDC1 [YLR044C] or PDC5 [YLR134W].
- acetaldehyde + H+ + NADH => ethanol + NAD in the cytoplasm. alcohol dehydrogenase, (acetaldehyde to ethanol), encoded by ADH5 [YBR145W] or ADH1 [YOL086C].
- acetaldehyde + H2O + NAD => acetate + 2 H+ + NADH in the cytoplasm. acetaldehyde dehydrogenase, encoded by HFD1 [YMR110C] or ALD2 [YMR170C] or ALD5 [YER073W] or ALD4 [YOR374W]. MetaNetX ID curated (PR #220) | KEGG ID curated (PR #220) | model.S(601,851) curated (PR #222)
- ATP + D-fructose => ADP + D-fructose 6-phosphate + H+ in the cytoplasm. hexokinase (D-fructose:ATP), encoded by NGK1 [YLR446W] or HXK1 [YFR053C] or HXK2 [YGL253W].
- D-glucose 6-phosphate <=> D-fructose 6-phosphate in the cytoplasm. glucose-6-phosphate isomerase, encoded by PGI1 [YBR196C]. alternative MetaNetX ID MNXR130328 (PR #220)
- ATP + D-fructose 6-phosphate => ADP + D-fructose 1,6-bisphosphate + H+ in the cytoplasm. phosphofructokinase, encoded by PFK1 [YGR240C] and PFK2 [YMR205C].
- ATP + D-glucose => ADP + D-glucose 6-phosphate + H+ in the cytoplasm. hexokinase (D-glucose:ATP), encoded by NGK1 [YLR446W] or GLK1 [YCL040W] or HXK1 [YFR053C] or HXK2 [YGL253W] or EMI2 [YDR516C].
- ATP + D-mannose => ADP + D-mannose 6-phosphate + H+ in the cytoplasm. hexokinase (D-mannose:ATP), encoded by NGK1 [YLR446W] or HXK1 [YFR053C] or HXK2 [YGL253W].
- coenzyme A + NAD + pyruvate => acetyl-CoA + carbon dioxide + NADH in the cytoplasm. pyruvate dehydrogenase, encoded by PDB1 [YBR221C] and PDA1 [YER178W] and LPD1 [YFL018C] and PDX1 [YGR193C] and LAT1 [YNL071W].
- alpha-D-Glucose <=> beta-D-Glucose in the cytoplasm. D-glucose 1-epimerase, encoded by GAL10 [YBR019C]. New rxns from databases curation (PR #304)
- ATP + sedoheptulose 7-phosphate => ADP + H+ + sedoheptulose 1,7-bisphosphate in the cytoplasm. phosphofructokinase (s7p), encoded by PFK1 [YGR240C] and PFK2 [YMR205C].
- H2O + sedoheptulose 1,7-bisphosphate => phosphate + sedoheptulose 7-phosphate in the cytoplasm. sedoheptulose bisphosphatase, encoded by SHB17 [YKR043C]. model.S(610,855) curated (PR #222)

Subsystem: Glycolysis / gluconeogenesis